Exopolysaccharide biosynthesis - Helicobacter pylori oki673
KEGG pathway hpyg00543
Organism: Helicobacter pylori oki673 (Prokaryotes > Bacteria > Campylobacterota > Helicobacter)
Genes are placed on KEGG's reference pathway by orthology. The organism may not use every step.
Only part of this genome's gene assignments is listed here.
Class: Metabolism > Glycan biosynthesis and metabolism

[Genes]
* HPOKI673_06075: serine acetyltransferase [K00640; EC 2.3.1.30]
* HPOKI673_00050: methicillin resistance protein [K02851; EC 2.7.8.33, 2.7.8.35]
